One subsystem of Lreu_from_iBT721 (Lactobacillus_reuteri_MM41A_GEM), a genome-scale metabolic model of GEM for L.reuteri by templateiBT721: 7 reactions and 10 genes.
The model file names no subsystems; reactions are grouped by the subsystem or pathway that their identifiers have in BiGG, VMH, KEGG or MetaCyc, so a group may be only a fragment of its pathway.

1. glucose 6-phosphate dehydrogenase, EC 1.1.1.363, 1.1.1.49
   D-Glucose 6-phosphate + Nicotinamide adenine dinucleotide phosphate ⇌ 6-phospho-D-glucono-1,5-lactone + proton + Nicotinamide adenine dinucleotide phosphate - reduced  (cytosol)
   Genes: MBLCLPDI_01921

2. 6 phosphogluconolactonase, EC 3.1.1.31
   6-phospho-D-glucono-1,5-lactone + H2O → 6-Phospho-D-gluconate + proton  (cytosol)
   Genes: MBLCLPDI_00660

3. phosphogluconate dehydrogenase, EC 1.1.1.351, 1.1.1.44
   6-Phospho-D-gluconate + Nicotinamide adenine dinucleotide phosphate → CO2 + Nicotinamide adenine dinucleotide phosphate - reduced + D-Ribulose 5-phosphate  (cytosol)
   Genes: MBLCLPDI_01922 or lp_1251_missing

4. ribulose 5 phosphate 3 epimerase, EC 5.1.3.1
   D-Ribulose 5-phosphate ⇌ D-Xylulose 5-phosphate  (cytosol)
   Genes: MBLCLPDI_01299

5. phosphoketolase
   hydrogenphosphate + D-Xylulose 5-phosphate ⇌ Acetyl phosphate + Glyceraldehyde 3-phosphate + H2O  (cytosol)
   Genes: MBLCLPDI_01842 and lp_3551_missing

6. ribose 5 phosphate isomerase, EC 5.3.1.6
   alpha-D-Ribose 5-phosphate ⇌ D-Ribulose 5-phosphate  (cytosol)
   Genes: lp_0354_missing or MBLCLPDI_00325

7. Glucose 6 phosphate isomerase, EC 5.1.3.15, 5.3.1.9
   D-Glucose 6-phosphate ⇌ beta-D-glucose 6-phosphate  (cytosol)
   Genes: MBLCLPDI_00462

Genes: MBLCLPDI_01921, MBLCLPDI_00462, MBLCLPDI_01922, lp_1251_missing, MBLCLPDI_00660, MBLCLPDI_01842, lp_3551_missing, MBLCLPDI_01299, lp_0354_missing, MBLCLPDI_00325

Subsystem: Pentose phosphate pathway